Heriocheircanceri (maureencarey/paradigm): Cell Envelope Biosynthesis
Organism: an organism or community that the file does not name
28 reactions and 6 genes.
The model file names no subsystems; reactions are grouped by the subsystem or pathway that their identifiers have in BiGG, VMH, KEGG or MetaCyc, so a group may be only a fragment of its pathway.

1. 3-oxoacyl-[acyl-carrier-protein] reductase (n-C12:0), EC 1.1.1.100, 2.3.1.-, 2.3.1.85, 2.3.1.86
   3-Oxododecanoyl-[acyl-carrier protein] + H+ + NADPH => (R)-3-Hydroxydodecanoyl-[acyl-carrier protein] + NADP+  (cytoplasm)
   Genes: A0H76_894-t39_1-p1
   KEGG R04964; MetaNetX MNXR94942

2. 3-oxoacyl-[acyl-carrier-protein] reductase (n-C14:1), EC 1.1.1.100
   3-oxo-cis-myristol-7-eoyl-[acyl-carrier protein] + H+ + NADPH => (R)-3-hydroxy-cis-myristol-7-eoyl-[acyl-carrier protein] + NADP+  (cytoplasm)
   Genes: A0H76_894-t39_1-p1
   MetaNetX MNXR94945

3. 3-oxoacyl-[acyl-carrier-protein] reductase (n-C16:1), EC 1.1.1.100
   3-oxo-cis-palm-9-eoyl-[acyl-carrier protein] + H+ + NADPH => (R)-3-hydroxy-cis-palm-9-eoyl-[acyl-carrier protein] + NADP+  (cytoplasm)
   Genes: A0H76_894-t39_1-p1
   MetaNetX MNXR94947

4. Mannose-1-phosphate guanylyltransferase (GDP), EC 2.7.7.22
   GDP + H+ + D-Mannose 1-phosphate => GDP-D-mannose + Phosphate  (cytoplasm)
   Genes: A0H76_2491-t39_1-p1
   Rhea 12905, 12906; KEGG R00883; MetaNetX MNXR101376

5. 3-oxoacyl-[acyl-carrier-protein] reductase (n-C14:0), EC 1.1.1.100, 2.3.1.-, 2.3.1.85, 2.3.1.86
   3-Oxotetradecanoyl-[acyl-carrier protein] + H+ + NADPH => (R)-3-Hydroxytetradecanoyl-[acyl-carrier protein] + NADP+  (cytoplasm)
   Genes: A0H76_894-t39_1-p1
   KEGG R04566; MetaNetX MNXR94944

6. 3-oxoacyl-[acyl-carrier-protein] reductase (n-C8:0), EC 1.1.1.100, 2.3.1.-, 2.3.1.85, 2.3.1.86
   3-Oxooctanoyl-[acyl-carrier protein] + H+ + NADPH => (R)-3-Hydroxyoctanoyl-[acyl-carrier protein] + NADP+  (cytoplasm)
   Genes: A0H76_894-t39_1-p1
   KEGG R04536; MetaNetX MNXR94953

7. UTP-glucose-1-phosphate uridylyltransferase (irreversible), EC 2.7.7.64, 2.7.7.9
   D-Glucose 1-phosphate + H+ + UTP => Diphosphate + UDPglucose  (cytoplasm)
   Genes: A0H76_146-t39_1-p1 or A0H76_2491-t39_1-p1
   Rhea 19892, 19889; KEGG R00289; MetaNetX MNXR100022

8. Alpha-D-glucose cytidylyltransferase, EC 2.7.7.33
   CTP + D-Glucose 1-phosphate + H+ => CDP-glucose + Diphosphate  (cytoplasm)
   Genes: A0H76_2491-t39_1-p1
   KEGG R00956; MetaNetX MNXR99842

9. 3-oxoacyl-[acyl-carrier-protein] reductase (n-C12:1), EC 1.1.1.100
   3-oxo-cis-dodec-5-enoyl-[acyl-carrier protein] + H+ + NADPH => (R)-3-hydroxy-cis-dodec-5-enoyl-[acyl-carrier protein] + NADP+  (cytoplasm)
   Genes: A0H76_894-t39_1-p1
   MetaNetX MNXR94943

10. 3-oxoacyl-[acyl-carrier-protein] reductase (n-C16:0), EC 1.1.1.100, 2.3.1.-, 2.3.1.85, 2.3.1.86
   3-Oxohexadecanoyl-[acyl-carrier protein] + H+ + NADPH => R-3-hydroxypalmitoyl-[acyl-carrier protein] + NADP+  (cytoplasm)
   Genes: A0H76_894-t39_1-p1
   KEGG R04543; MetaNetX MNXR94946

11. 3-oxoacyl-[acyl-carrier-protein] reductase (n-C18:0), EC 1.1.1.100
   3-Oxooctadecanoyl-[acyl-carrier protein] + H+ + NADPH => (R)-3-Hydroxyoctadecanoyl-[acyl-carrier protein] + NADP+  (cytoplasm)
   Genes: A0H76_894-t39_1-p1
   MetaNetX MNXR94948

12. Glucose-1-phosphate thymidylyltransferase, EC 2.7.7.24
   DTTP + D-Glucose 1-phosphate + H+ => DTDPglucose + Diphosphate  (cytoplasm)
   Genes: A0H76_2491-t39_1-p1
   Rhea 15228, 15226; KEGG R02328; MetaNetX MNXR99846

13. Phosphoglucosamine mutase, EC 5.4.2.10
   D-Glucosamine 1-phosphate => D-Glucosamine 6-phosphate  (cytoplasm)
   Genes: A0H76_196-t39_1-p1
   Rhea 23424, 23427; KEGG R02060; MetaNetX MNXR102526

14. UDP-N-acetylglucosamine diphosphorylase, EC 2.7.7.23
   N-Acetyl-D-glucosamine 1-phosphate + H+ + UTP => Diphosphate + UDP-N-acetyl-D-glucosamine  (cytoplasm)
   Genes: A0H76_1595-t39_1-p1
   MetaNetX MNXR105033

15. 3-oxoacyl-[acyl-carrier-protein] reductase (n-C10:0), EC 1.1.1.100, 2.3.1.-, 2.3.1.85, 2.3.1.86
   3-Oxodecanoyl-[acyl-carrier protein] + H+ + NADPH => (R)-3-Hydroxydecanoyl-[acyl-carrier protein] + NADP+  (cytoplasm)
   Genes: A0H76_894-t39_1-p1
   KEGG R04534; MetaNetX MNXR94941

16. 3-oxoacyl-[acyl-carrier-protein] reductase (n-C18:1), EC 1.1.1.100
   3-oxo-cis-vacc-11-enoyl-[acyl-carrier protein] + H+ + NADPH => (R)-3-hydroxy-cis-vacc-11-enoyl-[acyl-carrier protein] + NADP+  (cytoplasm)
   Genes: A0H76_894-t39_1-p1
   MetaNetX MNXR94949

17. 3-oxoacyl-[acyl-carrier-protein] reductase (n-C4:0), EC 1.1.1.100
   Acetoacetyl-ACP + H+ + NADPH => (3R)-3-Hydroxyacyl-[acyl-carrier protein] + NADP+  (cytoplasm)
   Genes: A0H76_894-t39_1-p1
   MetaNetX MNXR94950

18. 3-oxoacyl-[acyl-carrier-protein] reductase (n-C6:0), EC 1.1.1.100, 2.3.1.-, 2.3.1.85, 2.3.1.86
   3-Oxohexanoyl-[acyl-carrier protein] + H+ + NADPH => (R)-3-Hydroxyhexanoyl-[acyl-carrier protein] + NADP+  (cytoplasm)
   Genes: A0H76_894-t39_1-p1
   KEGG R04953; MetaNetX MNXR94952

19. Fatty-acid-CoA ligase (dodecanoate transport via vectoral Co-A coupling)
   ATP [cytoplasm] + CoA [cytoplasm] + Dodecanoate (n-C12:0) [extracellular] + H+ [extracellular] => AMP [cytoplasm] + Dodecanoyl-CoA (n-C12:0CoA) [cytoplasm] + H+ [cytoplasm] + Diphosphate [cytoplasm]
   Genes: A0H76_558-t39_1-p1
   MetaNetX MNXR99144

20. Fatty-acid-CoA ligase (octanoate transport via vectoral Co-A coupling)
   ATP [cytoplasm] + CoA [cytoplasm] + H+ [extracellular] + Octanoate (n-C8:0) [extracellular] => AMP [cytoplasm] + H+ [cytoplasm] + Octanoyl-CoA (n-C8:0CoA) [cytoplasm] + Diphosphate [cytoplasm]
   Genes: A0H76_558-t39_1-p1
   Rhea 51826, 51825; MetaNetX MNXR99206

21. Fatty-acid-CoA ligase (tetradecanoate transport via vectoral Co-A coupling)
   ATP [cytoplasm] + CoA [cytoplasm] + H+ [extracellular] + Tetradecanoate (n-C14:0) [extracellular] => AMP [cytoplasm] + H+ [cytoplasm] + Diphosphate [cytoplasm] + Tetradecanoyl-CoA (n-C14:0CoA) [cytoplasm]
   Genes: A0H76_558-t39_1-p1
   MetaNetX MNXR99147

22. Fatty-acid-CoA ligase (tetradecenoate transport via vectoral Co-A coupling)
   ATP [cytoplasm] + CoA [cytoplasm] + H+ [extracellular] + Tetradecenoate (n-C14:1) [extracellular] => AMP [cytoplasm] + H+ [cytoplasm] + Diphosphate [cytoplasm] + Tetradecenoyl-CoA (n-C14:1CoA) [cytoplasm]
   Genes: A0H76_558-t39_1-p1
   MetaNetX MNXR99149

23. Fatty-acid-CoA ligase (hexadecanoate transport via vectoral Co-A coupling)
   ATP [cytoplasm] + CoA [cytoplasm] + H+ [extracellular] + Hexadecanoate (n-C16:0) [extracellular] => AMP [cytoplasm] + H+ [cytoplasm] + Palmitoyl-CoA (n-C16:0CoA) [cytoplasm] + Diphosphate [cytoplasm]
   Genes: A0H76_558-t39_1-p1
   Rhea 51716, 51719; MetaNetX MNXR99155

24. Fatty-acid-CoA ligase (octadecenoate transport via vectoral Co-A coupling)
   ATP [cytoplasm] + CoA [cytoplasm] + H+ [extracellular] + Octadecenoate (n-C18:1) [extracellular] => AMP [cytoplasm] + H+ [cytoplasm] + Octadecenoyl-CoA (n-C18:1CoA) [cytoplasm] + Diphosphate [cytoplasm]
   Genes: A0H76_558-t39_1-p1
   MetaNetX MNXR99173

25. Fatty-acid-CoA ligase (hexanoate transport via vectoral Co-A coupling)
   ATP [cytoplasm] + CoA [cytoplasm] + H+ [extracellular] + Hexanoate (n-C6:0) [extracellular] => AMP [cytoplasm] + H+ [cytoplasm] + Hexanoyl-CoA (n-C6:0CoA) [cytoplasm] + Diphosphate [cytoplasm]
   Genes: A0H76_558-t39_1-p1
   MetaNetX MNXR99204

26. Fatty-acid-CoA ligase (decanoate transport via vectoral Co-A coupling)
   ATP [cytoplasm] + CoA [cytoplasm] + Decanoate (n-C10:0) [extracellular] + H+ [extracellular] => AMP [cytoplasm] + Decanoyl-CoA (n-C10:0CoA) [cytoplasm] + H+ [cytoplasm] + Diphosphate [cytoplasm]
   Genes: A0H76_558-t39_1-p1
   MetaNetX MNXR99142

27. Fatty-acid-CoA ligase (hexadecenoate transport via vectoral Co-A coupling)
   ATP [cytoplasm] + CoA [cytoplasm] + H+ [extracellular] + Hexadecenoate (n-C16:1) [extracellular] => AMP [cytoplasm] + H+ [cytoplasm] + Hexadecenoyl-CoA (n-C16:1CoA) [cytoplasm] + Diphosphate [cytoplasm]
   Genes: A0H76_558-t39_1-p1
   MetaNetX MNXR99158

28. Fatty-acid-CoA ligase (octadecanoate transport via vectoral Co-A coupling)
   ATP [cytoplasm] + CoA [cytoplasm] + H+ [extracellular] + Octadecanoate (n-C18:0) [extracellular] => AMP [cytoplasm] + H+ [cytoplasm] + Diphosphate [cytoplasm] + Stearoyl-CoA (n-C18:0CoA) [cytoplasm]
   Genes: A0H76_558-t39_1-p1
   Rhea 51720, 51721; MetaNetX MNXR99167

Genes: A0H76_894-t39_1-p1, A0H76_2491-t39_1-p1, A0H76_146-t39_1-p1, A0H76_196-t39_1-p1, A0H76_1595-t39_1-p1, A0H76_558-t39_1-p1